Pathway: Metabolic pathways - Staphylococcus aureus subsp. aureus SA40 (CA-MRSA) (part 2 of 6)
KEGG pathway saus01100
Organism: Staphylococcus aureus subsp. aureus SA40 (CA-MRSA) (Prokaryotes > Bacteria > Bacilli > Staphylococcus)
Projected from a reference pathway through KEGG orthologs, so not all of it need apply to this organism.

[Riboflavin biosynthesis, plants and bacteria, GTP => riboflavin/FMN/FAD (module M00125, complete in this genome)]
7) 6,7-Dimethyl-8-(D-ribityl)lumazine <=> Riboflavin. 2 6,7-Dimethyl-8-(D-ribityl)lumazine <=> Riboflavin + 5-Amino-6-(1-D-ribitylamino)uracil (R00066, EC 2.5.1.9). Catalysed by riboflavin synthase: ribE (SA40_1630).
8) Riboflavin <=> FMN. ATP + Riboflavin <=> ADP + FMN (R00549, EC 2.7.1.26). Catalysed by riboflavin kinase / FMN adenylyltransferase: SA40_1145.
9) FMN <=> FAD. ATP + FMN <=> Diphosphate + FAD (R00161, EC 2.7.7.2). Catalysed by riboflavin kinase / FMN adenylyltransferase: SA40_1145.

[Gluconeogenesis, oxaloacetate => fructose-6P (module M00003, complete in this genome)]
1) Oxaloacetate <=> Phosphoenolpyruvate. ATP + Oxaloacetate <=> ADP + Phosphoenolpyruvate + CO2 (R00341, EC 4.1.1.49). Catalysed by phosphoenolpyruvate carboxykinase (ATP): pckA (SA40_1648).
2) Phosphoenolpyruvate <=> 2-Phospho-D-glycerate. Reaction R00658 (eno), as in step 9 of module M00001.
3) 2-Phospho-D-glycerate <=> 3-Phospho-D-glycerate. Reaction R01518 (SA40_0332, SA40_2165, pgm), as in step 8 of module M00001.
4) 3-Phospho-D-glycerate <=> 3-Phospho-D-glyceroyl phosphate. Reaction R01512 (pgk), as in step 7 of module M00001.
5) 3-Phospho-D-glyceroyl phosphate <=> D-Glyceraldehyde 3-phosphate. Reaction R01061 (gap1, gap2), as in step 6 of module M00001. Alternatively: Reaction R01063 (gap2), as in step 6 of module M00001.
6) D-Glyceraldehyde 3-phosphate <=> Glycerone phosphate. Reaction R01015 (tpiA), as in step 5 of module M00001.
7) Glycerone phosphate + D-Glyceraldehyde 3-phosphate <=> D-Fructose 1,6-bisphosphate. Reaction R01068 (fda, SA40_1884), as in step 4 of module M00001.
8) D-Fructose 1,6-bisphosphate <=> D-Fructose 6-phosphate. D-Fructose 1,6-bisphosphate + H2O <=> D-Fructose 6-phosphate + Orthophosphate (R00762, EC 3.1.3.11). Catalysed by fructose-1,6-bisphosphatase III: fbp (SA40_2268).

[Menaquinone biosynthesis, chorismate (+ polyprenyl-PP) => menaquinol (module M00116, complete in this genome)]
1) Chorismate <=> Isochorismate (R01717, EC 5.4.4.2). Catalysed by menaquinone-specific isochorismate synthase: SA40_0913.
2) Isochorismate <=> 2-Succinyl-5-enolpyruvyl-6-hydroxy-3-cyclohexene-1-carboxylate. Isochorismate + 2-Oxoglutarate <=> 2-Succinyl-5-enolpyruvyl-6-hydroxy-3-cyclohexene-1-carboxylate + CO2 (R08165, EC 2.2.1.9). Catalysed by 2-succinyl-5-enolpyruvyl-6-hydroxy-3-cyclohexene-1-carboxylate synthase: SA40_0914.
3) 2-Succinyl-5-enolpyruvyl-6-hydroxy-3-cyclohexene-1-carboxylate <=> (1R,6R)-6-Hydroxy-2-succinylcyclohexa-2,4-diene-1-carboxylate. 2-Succinyl-5-enolpyruvyl-6-hydroxy-3-cyclohexene-1-carboxylate <=> (1R,6R)-6-Hydroxy-2-succinylcyclohexa-2,4-diene-1-carboxylate + Pyruvate (R08166, EC 4.2.99.20). Catalysed by 2-succinyl-6-hydroxy-2,4-cyclohexadiene-1-carboxylate synthase: SA40_0915.
4) (1R,6R)-6-Hydroxy-2-succinylcyclohexa-2,4-diene-1-carboxylate <=> 2-Succinylbenzoate. 2-Succinylbenzoate + H2O <=> (1R,6R)-6-Hydroxy-2-succinylcyclohexa-2,4-diene-1-carboxylate (R04031, EC 4.2.1.113). Catalysed by o-succinylbenzoate synthase: SA40_1652.
5) 2-Succinylbenzoate <=> 2-Succinylbenzoyl-CoA. ATP + 2-Succinylbenzoate + CoA <=> AMP + Diphosphate + 2-Succinylbenzoyl-CoA (R04030, EC 6.2.1.26). Catalysed by o-succinylbenzoate---CoA ligase: SA40_1653.
6) 2-Succinylbenzoyl-CoA <=> 1,4-Dihydroxy-2-naphthoyl-CoA. 2-Succinylbenzoyl-CoA <=> 1,4-Dihydroxy-2-naphthoyl-CoA + H2O (R07263, EC 4.1.3.36). Catalysed by naphthoate synthase: menB (SA40_0916).
7) 1,4-Dihydroxy-2-naphthoyl-CoA <=> 1,4-Dihydroxy-2-naphthoate. 1,4-Dihydroxy-2-naphthoyl-CoA + H2O <=> 1,4-Dihydroxy-2-naphthoate + CoA (R07262, EC 3.1.2.28). Catalysed by 1,4-dihydroxy-2-naphthoyl-CoA hydrolase: SA40_0811.
8) 1,4-Dihydroxy-2-naphthoate + all-trans-Polyprenyl diphosphate <=> Demethylmenaquinol. all-trans-Polyprenyl diphosphate + 1,4-Dihydroxy-2-naphthoate <=> Demethylmenaquinol + Diphosphate + CO2 (R10757, EC 2.5.1.74). Catalysed by 1,4-dihydroxy-2-naphthoate polyprenyltransferase: SA40_0912.
9) Demethylmenaquinol <=> Menaquinol. Demethylmenaquinol + S-Adenosyl-L-methionine <=> Menaquinol + S-Adenosyl-L-homocysteine (R09736, EC 2.1.1.163). Catalysed by demethylmenaquinone methyltransferase / 2-methoxy-6-polyprenyl-1,4-benzoquinol methylase: menH (SA40_1344).

[Heme biosynthesis, bacteria, glutamyl-tRNA => coproporphyrin III => heme (module M00926, complete in this genome)]
1) L-Glutamyl-tRNA(Glu) <=> (S)-4-Amino-5-oxopentanoate. L-Glutamyl-tRNA(Glu) + NADPH + H+ <=> (S)-4-Amino-5-oxopentanoate + tRNA(Glu) + NADP+ (R04109, EC 1.2.1.70). Catalysed by glutamyl-tRNA reductase: hemA (SA40_1534).
2) (S)-4-Amino-5-oxopentanoate <=> 5-Aminolevulinate. 5-Aminolevulinate <=> (S)-4-Amino-5-oxopentanoate (R02272, EC 5.4.3.8). Catalysed by glutamate-1-semialdehyde 2,1-aminomutase: hemL (SA40_1529), SA40_1704.
3) 5-Aminolevulinate <=> Porphobilinogen. 2 5-Aminolevulinate <=> Porphobilinogen + 2 H2O (R00036, EC 4.2.1.24). Catalysed by porphobilinogen synthase: hemB (SA40_1530).
4) Porphobilinogen <=> Hydroxymethylbilane. 4 Porphobilinogen + H2O <=> Hydroxymethylbilane + 4 Ammonia (R00084, EC 2.5.1.61). Catalysed by hydroxymethylbilane synthase: hemC (SA40_1532).
5) Hydroxymethylbilane <=> Uroporphyrinogen III. Hydroxymethylbilane <=> Uroporphyrinogen III + H2O (R03165, EC 4.2.1.75). Catalysed by uroporphyrinogen-III synthase: hemD (SA40_1531).
6) Uroporphyrinogen III <=> Coproporphyrinogen III. Uroporphyrinogen III <=> Coproporphyrinogen III + 4 CO2 (R03197, EC 4.1.1.37). Catalysed by uroporphyrinogen decarboxylase: hemE (SA40_1675).
7) Coproporphyrinogen III <=> Coproporphyrin III. Coproporphyrinogen III + 3 Oxygen <=> Coproporphyrin III + 3 Hydrogen peroxide (R04178, EC 1.3.3.15). Catalysed by protoporphyrinogen/coproporphyrinogen III oxidase: hemY (SA40_1673).
8) Coproporphyrin III <=> Fe-coproporphyrin III. Fe-coproporphyrin III + 2 H+ <=> Coproporphyrin III + Fe2+ (R11329, EC 4.99.1.9). Catalysed by protoporphyrin/coproporphyrin ferrochelatase: hemH (SA40_1674).
9) Fe-coproporphyrin III <=> Heme. Fe-coproporphyrin III + 2 Hydrogen peroxide <=> Heme + 2 CO2 + 4 H2O (R11522, EC 1.3.98.5). Catalysed by hydrogen peroxide-dependent heme synthase: SA40_0528.

[Deoxyribonucleotide biosynthesis, ADP/GDP/CDP/UDP => dATP/dGTP/dCTP/dUTP (module M00053, complete in this genome)]
1) ADP <=> dADP. dADP + Thioredoxin disulfide + H2O <=> Thioredoxin + ADP (R02017, EC 1.17.4.1). Catalysed by ribonucleoside-diphosphate reductase alpha chain: SA40_0671; ribonucleoside-diphosphate reductase beta chain: rir2 (SA40_0672).
2) dADP <=> dATP. ATP + dADP <=> ADP + dATP (R01137, EC 2.7.4.6). Catalysed by nucleoside-diphosphate kinase: ndk (SA40_1342).
3) New starting compound: GDP <=> dGDP. dGDP + Thioredoxin disulfide + H2O <=> GDP + Thioredoxin (R02019, EC 1.17.4.1). Catalysed by ribonucleoside-diphosphate reductase alpha chain: SA40_0671; ribonucleoside-diphosphate reductase beta chain: rir2.
4) dGDP <=> dGTP. ATP + dGDP <=> ADP + dGTP (R01857, EC 2.7.4.6). Catalysed by nucleoside-diphosphate kinase: ndk.
5) New starting compound: CDP <=> dCDP. dCDP + Thioredoxin disulfide + H2O <=> Thioredoxin + CDP (R02024, EC 1.17.4.1). Catalysed by ribonucleoside-diphosphate reductase alpha chain: SA40_0671; ribonucleoside-diphosphate reductase beta chain: rir2.
6) dCDP <=> dCTP. ATP + dCDP <=> ADP + dCTP (R02326, EC 2.7.4.6). Catalysed by nucleoside-diphosphate kinase: ndk.
7) New starting compound: UDP <=> dUDP. dUDP + Thioredoxin disulfide + H2O <=> Thioredoxin + UDP (R02018, EC 1.17.4.1). Catalysed by ribonucleoside-diphosphate reductase alpha chain: SA40_0671; ribonucleoside-diphosphate reductase beta chain: rir2.
8) dUDP <=> dUTP. ATP + dUDP <=> ADP + dUTP (R02331, EC 2.7.4.6). Catalysed by nucleoside-diphosphate kinase: ndk.

[PreQ1 biosynthesis, GTP => 7-Aminomethyl-7-deazaguanine (module M00988, complete in this genome)]
1) GTP <=> Formamidopyrimidine nucleoside triphosphate. Reaction R00428 (SA40_0507), as in step 1 of module M00126.
2) Formamidopyrimidine nucleoside triphosphate <=> 2,5-Diaminopyrimidine nucleoside triphosphate. Reaction R05046 (SA40_0507), as in step 2 of module M00126.
3) 2,5-Diaminopyrimidine nucleoside triphosphate <=> 2,5-Diamino-6-(5'-triphosphoryl-3',4'-trihydroxy-2'-oxopentyl)-amino-4-oxopyrimidine. Reaction R05048 (SA40_0507), as in step 3 of module M00126.
4) 2,5-Diamino-6-(5'-triphosphoryl-3',4'-trihydroxy-2'-oxopentyl)-amino-4-oxopyrimidine <=> 7,8-Dihydroneopterin 3'-triphosphate. Reaction R04639 (SA40_0507), as in step 4 of module M00126.
5) 7,8-Dihydroneopterin 3'-triphosphate <=> 6-Carboxy-5,6,7,8-tetrahydropterin. 7,8-Dihydroneopterin 3'-triphosphate + H2O <=> 6-Carboxy-5,6,7,8-tetrahydropterin + Acetaldehyde + Triphosphate (R09959, EC 4.1.2.50). Catalysed by 6-pyruvoyltetrahydropterin/6-carboxytetrahydropterin synthase: SA40_0651.
6) 6-Carboxy-5,6,7,8-tetrahydropterin <=> 7-Carboxy-7-carbaguanine. 6-Carboxy-5,6,7,8-tetrahydropterin <=> 7-Carboxy-7-carbaguanine + Ammonia (R10002, EC 4.3.99.3). Catalysed by 7-carboxy-7-deazaguanine synthase: SA40_0650.
7) 7-Carboxy-7-carbaguanine <=> 7-Cyano-7-carbaguanine. 2 ATP + Ammonia + 7-Carboxy-7-carbaguanine <=> 2 AMP + 2 Diphosphate + 7-Cyano-7-carbaguanine (R09978, EC 6.3.4.20). Catalysed by 7-cyano-7-deazaguanine synthase: SA40_0652.
8) 7-Cyano-7-carbaguanine <=> 7-Aminomethyl-7-carbaguanine. 7-Aminomethyl-7-carbaguanine + 2 NADP+ <=> 7-Cyano-7-carbaguanine + 2 NADPH + 2 H+ (R07605, EC 1.7.1.13). Catalysed by 7-cyano-7-deazaguanine reductase: queF (SA40_0668).

[Shikimate pathway, phosphoenolpyruvate + erythrose-4P => chorismate (module M00022, complete in this genome)]
1) Phosphoenolpyruvate + D-Erythrose 4-phosphate <=> 2-Dehydro-3-deoxy-D-arabino-heptonate 7-phosphate. Phosphoenolpyruvate + D-Erythrose 4-phosphate + H2O <=> 2-Dehydro-3-deoxy-D-arabino-heptonate 7-phosphate + Orthophosphate (R01826, EC 2.5.1.54). Catalysed by 3-deoxy-7-phosphoheptulonate synthase / chorismate mutase: SA40_1599.
2) 2-Dehydro-3-deoxy-D-arabino-heptonate 7-phosphate <=> 3-Dehydroquinate. 2-Dehydro-3-deoxy-D-arabino-heptonate 7-phosphate <=> 3-Dehydroquinate + Orthophosphate (R03083, EC 4.2.3.4). Catalysed by 3-dehydroquinate synthase: aroB (SA40_1340).
3) 3-Dehydroquinate <=> 3-Dehydroshikimate. 3-Dehydroquinate <=> 3-Dehydroshikimate + H2O (R03084, EC 4.2.1.10). Catalysed by 3-dehydroquinate dehydratase I: SA40_0742.
4) 3-Dehydroshikimate <=> Shikimate. Shikimate + NADP+ <=> 3-Dehydroshikimate + NADPH + H+ (R02413, EC 1.1.1.25). Catalysed by shikimate dehydrogenase: aroE (SA40_1466).
5) Shikimate <=> Shikimate 3-phosphate. ATP + Shikimate <=> ADP + Shikimate 3-phosphate (R02412, EC 2.7.1.71). Catalysed by shikimate kinase: SA40_1409.
6) Shikimate 3-phosphate <=> 5-O-(1-Carboxyvinyl)-3-phosphoshikimate. Phosphoenolpyruvate + Shikimate 3-phosphate <=> Orthophosphate + 5-O-(1-Carboxyvinyl)-3-phosphoshikimate (R03460, EC 2.5.1.19). Catalysed by 3-phosphoshikimate 1-carboxyvinyltransferase: aroA (SA40_1339).
7) 5-O-(1-Carboxyvinyl)-3-phosphoshikimate <=> Chorismate. 5-O-(1-Carboxyvinyl)-3-phosphoshikimate <=> Chorismate + Orthophosphate (R01714, EC 4.2.3.5). Catalysed by chorismate synthase: aroC (SA40_1341).

[Staphyloferrin B biosynthesis, L-serine => staphyloferrin B (module M00875, complete in this genome)]
1) L-Serine <=> O-Phospho-L-serine. ATP + L-Serine <=> ADP + O-Phospho-L-serine (R12344, EC 2.7.1.225). Catalysed by L-serine kinase (ATP) / ParB family transcriptional regulator, heme-responsive regulator: SA40_0091.
2) O-Phospho-L-serine <=> N-[(2S)-2-Amino-2-carboxyethyl]-L-glutamate. O-Phospho-L-serine + L-Glutamate <=> N-[(2S)-2-Amino-2-carboxyethyl]-L-glutamate + Orthophosphate (R11705, EC 2.5.1.140). Catalysed by N-(2-amino-2-carboxyethyl)-L-glutamate synthase: sbnA (SA40_0083).
3) N-[(2S)-2-Amino-2-carboxyethyl]-L-glutamate <=> L-2,3-Diaminopropanoate. N-[(2S)-2-Amino-2-carboxyethyl]-L-glutamate + NAD+ + H2O <=> 2-Oxoglutarate + L-2,3-Diaminopropanoate + NADH + H+ (R11655, EC 1.5.1.51). Catalysed by N-[(2S)-2-amino-2-carboxyethyl]-L-glutamate dehydrogenase: sbnB (SA40_0084).
4) L-2,3-Diaminopropanoate + Citrate <=> 2-[(L-Alanin-3-ylcarbamoyl)methyl]-2-hydroxybutanedioate. ATP + L-2,3-Diaminopropanoate + Citrate <=> AMP + Diphosphate + 2-[(L-Alanin-3-ylcarbamoyl)methyl]-2-hydroxybutanedioate (R12308, EC 6.3.2.54). Catalysed by L-2,3-diaminopropanoate---citrate ligase: sbnE (SA40_0087).
5) 2-[(L-Alanin-3-ylcarbamoyl)methyl]-2-hydroxybutanedioate <=> 2-[(2-Aminoethylcarbamoyl)methyl]-2-hydroxybutanedioate. 2-[(L-Alanin-3-ylcarbamoyl)methyl]-2-hydroxybutanedioate <=> 2-[(2-Aminoethylcarbamoyl)methyl]-2-hydroxybutanedioate + CO2 (R12309, EC 4.1.1.117). Catalysed by 2-[(L-alanin-3-ylcarbamoyl)methyl]-2-hydroxybutanedioate decarboxylase: sbnH (SA40_0090).
6) 2-[(2-Aminoethylcarbamoyl)methyl]-2-hydroxybutanedioate <=> 2-[(L-Alanin-3-ylcarbamoyl)methyl]-3-(2-aminoethylcarbamoyl)-2-hydroxypropanoate. ATP + 2-[(2-Aminoethylcarbamoyl)methyl]-2-hydroxybutanedioate + L-2,3-Diaminopropanoate <=> AMP + Diphosphate + 2-[(L-Alanin-3-ylcarbamoyl)methyl]-3-(2-aminoethylcarbamoyl)-2-hydroxypropanoate (R12311, EC 6.3.2.55). Catalysed by 2-[(L-alanin-3-ylcarbamoyl)methyl]-3-(2-aminoethylcarbamoyl)-2-hydroxypropanoate/diaminobutyryl-citryl-ethanolamine synthase: sbnF (SA40_0088).
7) 2-[(L-Alanin-3-ylcarbamoyl)methyl]-3-(2-aminoethylcarbamoyl)-2-hydroxypropanoate <=> Staphyloferrin B. ATP + 2-[(L-Alanin-3-ylcarbamoyl)methyl]-3-(2-aminoethylcarbamoyl)-2-hydroxypropanoate + 2-Oxoglutarate <=> AMP + Diphosphate + Staphyloferrin B (R12312, EC 6.3.2.56). Catalysed by staphyloferrin B/achromobactin synthase: sbnC (SA40_0085).

[UDP-MurNAc biosynthesis, Fru-6P => UDP-MurNAc (module M00995, complete in this genome)]
1) D-Fructose 6-phosphate <=> D-Glucosamine 6-phosphate. L-Glutamine + D-Fructose 6-phosphate <=> L-Glutamate + D-Glucosamine 6-phosphate (R00768, EC 2.6.1.16). Catalysed by glutamine---fructose-6-phosphate transaminase (isomerizing): glmS (SA40_1911).
2) D-Glucosamine 6-phosphate <=> alpha-D-Glucosamine 1-phosphate. alpha-D-Glucosamine 1-phosphate <=> D-Glucosamine 6-phosphate (R02060, EC 5.4.2.10). Catalysed by phosphoglucosamine mutase: SA40_1917.
3) alpha-D-Glucosamine 1-phosphate <=> N-Acetyl-alpha-D-glucosamine 1-phosphate. Acetyl-CoA + alpha-D-Glucosamine 1-phosphate <=> CoA + N-Acetyl-alpha-D-glucosamine 1-phosphate (R05332, EC 2.3.1.157). Catalysed by bifunctional UDP-N-acetylglucosamine pyrophosphorylase / glucosamine-1-phosphate N-acetyltransferase: gcaD (SA40_0438).
4) N-Acetyl-alpha-D-glucosamine 1-phosphate <=> UDP-N-acetyl-alpha-D-glucosamine. UTP + N-Acetyl-alpha-D-glucosamine 1-phosphate <=> Diphosphate + UDP-N-acetyl-alpha-D-glucosamine (R00416, EC 2.7.7.23). Catalysed by bifunctional UDP-N-acetylglucosamine pyrophosphorylase / glucosamine-1-phosphate N-acetyltransferase: gcaD.
5) UDP-N-acetyl-alpha-D-glucosamine <=> UDP-N-acetyl-3-(1-carboxyvinyl)-D-glucosamine. Phosphoenolpyruvate + UDP-N-acetyl-alpha-D-glucosamine <=> UDP-N-acetyl-3-(1-carboxyvinyl)-D-glucosamine + Orthophosphate (R00660, EC 2.5.1.7). Catalysed by UDP-N-acetylglucosamine 1-carboxyvinyltransferase: murA1 (SA40_1859), murA2 (SA40_1883).
6) UDP-N-acetyl-3-(1-carboxyvinyl)-D-glucosamine <=> UDP-N-acetylmuramate. UDP-N-acetylmuramate + NAD+ <=> UDP-N-acetyl-3-(1-carboxyvinyl)-D-glucosamine + NADH + H+ (R03191, EC 1.3.1.98). Catalysed by UDP-N-acetylmuramate dehydrogenase: murB (SA40_0677). Alternatively: UDP-N-acetylmuramate + NADP+ <=> UDP-N-acetyl-3-(1-carboxyvinyl)-D-glucosamine + NADPH + H+ (R03192, EC 1.3.1.98). Catalysed by UDP-N-acetylmuramate dehydrogenase: murB.

[Tryptophan biosynthesis, chorismate => tryptophan (module M00023, complete in this genome)]
1) Chorismate <=> Anthranilate. Chorismate + Ammonia <=> Anthranilate + Pyruvate + H2O (R00985, EC 4.1.3.27). Catalysed by anthranilate synthase component I: trpE (SA40_1244); anthranilate synthase component II: trpG (SA40_1245). Alternatively: Chorismate + L-Glutamine <=> Anthranilate + Pyruvate + L-Glutamate (R00986, EC 4.1.3.27). Catalysed by anthranilate synthase component I: trpE; anthranilate synthase component II: trpG.
2) Anthranilate <=> N-(5-Phospho-D-ribosyl)anthranilate. N-(5-Phospho-D-ribosyl)anthranilate + Diphosphate <=> Anthranilate + 5-Phospho-alpha-D-ribose 1-diphosphate (R01073, EC 2.4.2.18). Catalysed by anthranilate phosphoribosyltransferase: trpD (SA40_1246).
3) N-(5-Phospho-D-ribosyl)anthranilate <=> 1-(2-Carboxyphenylamino)-1-deoxy-D-ribulose 5-phosphate (R03509, EC 5.3.1.24). Catalysed by phosphoribosylanthranilate isomerase: trpF (SA40_1248).
4) 1-(2-Carboxyphenylamino)-1-deoxy-D-ribulose 5-phosphate <=> Indoleglycerol phosphate. 1-(2-Carboxyphenylamino)-1-deoxy-D-ribulose 5-phosphate <=> Indoleglycerol phosphate + CO2 + H2O (R03508, EC 4.1.1.48). Catalysed by indole-3-glycerol phosphate synthase: trpC (SA40_1247).
5) Indoleglycerol phosphate <=> L-Tryptophan. L-Serine + Indoleglycerol phosphate <=> L-Tryptophan + D-Glyceraldehyde 3-phosphate + H2O (R02722, EC 4.2.1.20). Catalysed by tryptophan synthase alpha chain: trpA (SA40_1250); tryptophan synthase beta chain: trpB (SA40_1249).

[Guanine ribonucleotide biosynthesis, IMP => GDP,GTP (module M00050, complete in this genome)]
1) IMP <=> Xanthosine 5'-phosphate. IMP + NAD+ + H2O <=> Xanthosine 5'-phosphate + NADH + H+ (R01130, EC 1.1.1.205). Catalysed by IMP dehydrogenase: guaB (SA40_0346).
2) Xanthosine 5'-phosphate <=> GMP. ATP + Xanthosine 5'-phosphate + Ammonia <=> AMP + Diphosphate + GMP (R01230, EC 6.3.5.2). Catalysed by GMP synthase (glutamine-hydrolysing): guaA (SA40_0347). Alternatively: ATP + Xanthosine 5'-phosphate + L-Glutamine + H2O <=> AMP + Diphosphate + GMP + L-Glutamate (R01231, EC 6.3.5.2). Catalysed by GMP synthase (glutamine-hydrolysing): guaA.
3) GMP <=> GDP. ATP + GMP <=> ADP + GDP (R00332, EC 2.7.4.8). Catalysed by guanylate kinase: gmk (SA40_1082).
4) GDP <=> GTP. ATP + GDP <=> ADP + GTP (R00330, EC 2.7.4.6). Catalysed by nucleoside-diphosphate kinase: ndk.

[Pyrimidine ribonucleotide biosynthesis, UMP => UDP/UTP,CDP/CTP (module M00052, complete in this genome)]
1) UMP <=> UDP. ATP + UMP <=> ADP + UDP (R00158, EC 2.7.4.22). Catalysed by uridylate kinase: pyrH (SA40_1131).
2) UDP <=> UTP. ATP + UDP <=> ADP + UTP (R00156, EC 2.7.4.6). Catalysed by nucleoside-diphosphate kinase: ndk.
3) UTP <=> CTP. ATP + UTP + Ammonia <=> ADP + Orthophosphate + CTP (R00571, EC 6.3.4.2). Catalysed by CTP synthase: pyrG (SA40_1886). Alternatively: ATP + UTP + L-Glutamine + H2O <=> ADP + Orthophosphate + CTP + L-Glutamate (R00573, EC 6.3.4.2). Catalysed by CTP synthase: pyrG.
4) CTP <=> CDP. ATP + CDP <=> ADP + CTP (R00570, EC 2.7.4.6). Catalysed by nucleoside-diphosphate kinase: ndk.

[Pantothenate biosynthesis, valine/L-aspartate => pantothenate (module M00119, complete in this genome)]
1) L-Valine <=> 3-Methyl-2-oxobutanoic acid. Reaction R01214 (SA40_0494), as in step 5 of module M00019.
2) 3-Methyl-2-oxobutanoic acid <=> 2-Dehydropantoate. 5,10-Methylenetetrahydrofolate + 3-Methyl-2-oxobutanoic acid + H2O <=> Tetrahydrofolate + 2-Dehydropantoate (R01226, EC 2.1.2.11). Catalysed by 3-methyl-2-oxobutanoate hydroxymethyltransferase: panB (SA40_2353).
3) 2-Dehydropantoate <=> (R)-Pantoate. (R)-Pantoate + NADP+ <=> 2-Dehydropantoate + NADPH + H+ (R02472, EC 1.1.1.169). Catalysed by 2-dehydropantoate 2-reductase: SA40_2194, SA40_2354.
4) New starting compound: L-Aspartate <=> beta-Alanine. L-Aspartate <=> beta-Alanine + CO2 (R00489, EC 4.1.1.11). Catalysed by aspartate 1-decarboxylase: panD (SA40_2351).
5) (R)-Pantoate + beta-Alanine <=> Pantothenate. ATP + (R)-Pantoate + beta-Alanine <=> AMP + Diphosphate + Pantothenate (R02473, EC 6.3.2.1). Catalysed by pantoate--beta-alanine ligase: panC (SA40_2352).

[Coenzyme A biosynthesis, pantothenate => CoA (module M00120, complete in this genome)]
1) Pantothenate <=> D-4'-Phosphopantothenate. ATP + Pantothenate <=> ADP + D-4'-Phosphopantothenate (R03018, EC 2.7.1.33). Catalysed by type II pantothenate kinase: coaW (SA40_1889).
2) D-4'-Phosphopantothenate <=> (R)-4'-Phosphopantothenoyl-L-cysteine. CTP + D-4'-Phosphopantothenate + L-Cysteine <=> CMP + Diphosphate + (R)-4'-Phosphopantothenoyl-L-cysteine (R04231, EC 6.3.2.5). Catalysed by phosphopantothenoylcysteine decarboxylase / phosphopantothenate---cysteine ligase: SA40_1084.
3) (R)-4'-Phosphopantothenoyl-L-cysteine <=> Pantetheine 4'-phosphate. (R)-4'-Phosphopantothenoyl-L-cysteine <=> Pantetheine 4'-phosphate + CO2 (R03269, EC 4.1.1.36). Catalysed by phosphopantothenoylcysteine decarboxylase / phosphopantothenate---cysteine ligase: SA40_1084.
4) Pantetheine 4'-phosphate <=> Dephospho-CoA. ATP + Pantetheine 4'-phosphate <=> Diphosphate + Dephospho-CoA (R03035, EC 2.7.7.3). Catalysed by pantetheine-phosphate adenylyltransferase: coaD (SA40_0995).
5) Dephospho-CoA <=> CoA. ATP + Dephospho-CoA <=> ADP + CoA (R00130, EC 2.7.1.24). Catalysed by dephospho-CoA kinase: coaE (SA40_1549).

[Biotin biosynthesis, pimeloyl-ACP/CoA => biotin (module M00123, complete in this genome)]
1) Pimeloyl-[acyl-carrier protein] <=> 8-Amino-7-oxononanoate. Pimeloyl-[acyl-carrier protein] + L-Alanine <=> 8-Amino-7-oxononanoate + Acyl-carrier protein + CO2 (R10124, EC 2.3.1.47). Catalysed by 8-amino-7-oxononanoate synthase: SA40_2174.
2) New starting compound: Pimeloyl-CoA <=> 8-Amino-7-oxononanoate. Pimeloyl-CoA + L-Alanine <=> 8-Amino-7-oxononanoate + CoA + CO2 (R03210, EC 2.3.1.47). Catalysed by 8-amino-7-oxononanoate synthase: SA40_2174.
3) 8-Amino-7-oxononanoate <=> 7,8-Diaminononanoate. S-Adenosyl-L-methionine + 8-Amino-7-oxononanoate <=> S-Adenosyl-4-methylthio-2-oxobutanoate + 7,8-Diaminononanoate (R03231, EC 2.6.1.62). Catalysed by adenosylmethionine---8-amino-7-oxononanoate aminotransferase: bioA (SA40_2176).
4) 7,8-Diaminononanoate <=> Dethiobiotin. ATP + 7,8-Diaminononanoate + CO2 <=> ADP + Orthophosphate + Dethiobiotin (R03182, EC 6.3.3.3). Catalysed by dethiobiotin synthetase: SA40_2177.
5) Dethiobiotin <=> Biotin. Dethiobiotin + Sulfur donor + 2 S-Adenosyl-L-methionine + 2 e- + 2 H+ <=> Biotin + 2 L-Methionine + 2 5'-Deoxyadenosine (R01078, EC 2.8.1.6). Catalysed by biotin synthase: bioB (SA40_2175).

[Molybdenum cofactor biosynthesis, GTP => molybdenum cofactor (module M00880, complete in this genome)]
1) GTP <=> (8S)-3',8-Cyclo-7,8-dihydroguanosine 5'-triphosphate. GTP + S-Adenosyl-L-methionine + Reduced acceptor <=> (8S)-3',8-Cyclo-7,8-dihydroguanosine 5'-triphosphate + 5'-Deoxyadenosine + L-Methionine + Acceptor (R09394, EC 4.1.99.22). Catalysed by GTP 3',8-cyclase: moaA (SA40_2014).
2) (8S)-3',8-Cyclo-7,8-dihydroguanosine 5'-triphosphate <=> Precursor Z. (8S)-3',8-Cyclo-7,8-dihydroguanosine 5'-triphosphate + H2O <=> Precursor Z + Diphosphate (R11372, EC 4.6.1.17). Catalysed by cyclic pyranopterin monophosphate synthase: moaC (SA40_2020).
3) Precursor Z <=> Molybdopterin. Precursor Z + 2 Thiocarboxy-[sulfur-carrier protein] <=> Molybdopterin + 2 Sulfur-carrier protein (R09395, EC 2.8.1.12). Catalysed by molybdopterin synthase catalytic subunit: moaE (SA40_2017).
4) Molybdopterin <=> Adenylated molybdopterin. ATP + Molybdopterin <=> Diphosphate + Adenylated molybdopterin (R09726, EC 2.7.7.75). Catalysed by molybdopterin adenylyltransferase: moaB (SA40_2021).
5) Adenylated molybdopterin <=> Molybdoenzyme molybdenum cofactor. Adenylated molybdopterin + Molybdate <=> Molybdoenzyme molybdenum cofactor + AMP + H2O (R09735, EC 2.10.1.1). Catalysed by molybdopterin molybdotransferase: moeA (SA40_2019).

[Staphyloxanthin biosynthesis, bacteria, farnesyl-PP => staphyloxanthin (module M01038, complete in this genome)]
1) trans,trans-Farnesyl diphosphate <=> Presqualene diphosphate. 2 trans,trans-Farnesyl diphosphate <=> Diphosphate + Presqualene diphosphate (R00702, EC 2.5.1.96). Catalysed by 4,4'-diapophytoene synthase: crtM (SA40_2316).
2) Presqualene diphosphate <=> 4,4'-Diapophytoene. Presqualene diphosphate <=> 4,4'-Diapophytoene + Diphosphate (R09793, EC 2.5.1.96). Catalysed by 4,4'-diapophytoene synthase: crtM.
3) 4,4'-Diapophytoene <=> 4,4'-Diaponeurosporene. 4,4'-Diapophytoene + 3 FAD <=> 4,4'-Diaponeurosporene + 3 FADH2 (R07653, EC 1.3.8.2). Catalysed by 4,4'-diapophytoene desaturase: crtN (SA40_2315).
4) 4,4'-Diaponeurosporene <=> 4,4'-Diaponeurosporen-4-al. 4,4'-Diaponeurosporene + 2 Reduced acceptor + 2 Oxygen <=> 4,4'-Diaponeurosporen-4-al + 2 Acceptor + 3 H2O (R09727, EC 1.14.99.44). Catalysed by diapolycopene oxygenase: SA40_2318.
5) 4,4'-Diaponeurosporen-4-al <=> 4,4'-Diaponeurosporenic acid. 4,4'-Diaponeurosporen-4-al + Reduced acceptor + Oxygen <=> 4,4'-Diaponeurosporenic acid + Acceptor + H2O (R09728, EC 1.2.99.-). Catalysed by 4,4'-diapolycopenoate synthase / 4,4'-diaponeurosporenal dehydrogenase: SA40_1762; diapolycopene oxygenase: SA40_2318.
6) 4,4'-Diaponeurosporenic acid <=> Glucosyl-4,4'-diaponeurosporenoate (R07655, EC 2.4.1.-). Catalysed by 4,4'-diaponeurosporenoate glycosyltransferase: SA40_2317.
7) Glucosyl-4,4'-diaponeurosporenoate <=> Staphyloxanthin (R07656, EC 2.3.1.-). Catalysed by glycosyl-4,4'-diaponeurosporenoate acyltransferase: SA40_2319.

[Adenine ribonucleotide biosynthesis, IMP => ADP,ATP (module M00049, complete in this genome)]
1) IMP <=> N6-(1,2-Dicarboxyethyl)-AMP. GTP + IMP + L-Aspartate <=> GDP + Orthophosphate + N6-(1,2-Dicarboxyethyl)-AMP (R01135, EC 6.3.4.4). Catalysed by adenylosuccinate synthase: purA (SA40_0018).
2) N6-(1,2-Dicarboxyethyl)-AMP <=> AMP. N6-(1,2-Dicarboxyethyl)-AMP <=> Fumarate + AMP (R01083, EC 4.3.2.2). Catalysed by adenylosuccinate lyase: purB.
3) AMP <=> ADP. ATP + AMP <=> 2 ADP (R00127, EC 2.7.4.3). Catalysed by adenylate kinase: adk (SA40_1976).
4) ADP <=> ATP. ATP + NDP <=> ADP + Nucleoside triphosphate (R00331, EC 2.7.4.6). Catalysed by nucleoside-diphosphate kinase: ndk.

[C1-unit interconversion, prokaryotes (module M00140, complete in this genome)]
1) Tetrahydrofolate <=> 5,10-Methylenetetrahydrofolate. 5,10-Methylenetetrahydrofolate + Glycine + H2O <=> Tetrahydrofolate + L-Serine (R00945, EC 2.1.2.1). Catalysed by glycine hydroxymethyltransferase: glyA (SA40_1872).
2) 5,10-Methylenetetrahydrofolate <=> 5,10-Methenyltetrahydrofolate. 5,10-Methylenetetrahydrofolate + NADP+ <=> 5,10-Methenyltetrahydrofolate + NADPH (R01220, EC 1.5.1.5). Catalysed by methylenetetrahydrofolate dehydrogenase (NADP+) / methenyltetrahydrofolate cyclohydrolase: folD (SA40_0934).
3) 5,10-Methenyltetrahydrofolate <=> 10-Formyltetrahydrofolate. 5,10-Methenyltetrahydrofolate + H2O <=> 10-Formyltetrahydrofolate + H+ (R01655, EC 3.5.4.9). Catalysed by methylenetetrahydrofolate dehydrogenase (NADP+) / methenyltetrahydrofolate cyclohydrolase: folD.
4) 10-Formyltetrahydrofolate <=> Tetrahydrofolate. Tetrahydrofolate + Formate + ATP <=> ADP + Orthophosphate + 10-Formyltetrahydrofolate (R00943, EC 6.3.4.3). Catalysed by formate--tetrahydrofolate ligase: fhs (SA40_1594).

[Formaldehyde assimilation, ribulose monophosphate pathway (module M00345, complete in this genome)]
1) D-Ribulose 5-phosphate + Formaldehyde <=> D-arabino-Hex-3-ulose 6-phosphate (R05338, EC 4.1.2.43). Catalysed by 3-hexulose-6-phosphate synthase: SA40_0511.
2) D-arabino-Hex-3-ulose 6-phosphate <=> D-Fructose 6-phosphate (R05339, EC 5.3.1.27). Catalysed by 6-phospho-3-hexuloisomerase: SA40_0512.
3) D-Fructose 6-phosphate <=> D-Fructose 1,6-bisphosphate. Reaction R00756 (pfkA), as in step 3 of module M00001.
4) D-Fructose 1,6-bisphosphate <=> D-Glyceraldehyde 3-phosphate. Reaction R01068 (fda, SA40_1884), as in step 4 of module M00001.

[Histidine degradation, histidine => N-formiminoglutamate => glutamate (module M00045, complete in this genome)]
1) L-Histidine <=> Urocanate. L-Histidine <=> Urocanate + Ammonia (R01168, EC 4.3.1.3). Catalysed by histidine ammonia-lyase: hutH (SA40_0009).
2) Urocanate <=> 4-Imidazolone-5-propanoate. 4-Imidazolone-5-propanoate <=> Urocanate + H2O (R02914, EC 4.2.1.49). Catalysed by urocanate hydratase: hutU (SA40_2078).
3) 4-Imidazolone-5-propanoate <=> N-Formimino-L-glutamate. 4-Imidazolone-5-propanoate + H2O <=> N-Formimino-L-glutamate (R02288, EC 3.5.2.7). Catalysed by imidazolonepropionase: hutI (SA40_2077).
4) N-Formimino-L-glutamate <=> N-Formyl-L-glutamate. Reaction R02286. No gene is listed for this step.
5) N-Formyl-L-glutamate <=> L-Glutamate. Reaction R00525. No gene is listed for this step.
- Alternative to steps 4-5: N-Formimino-L-glutamate <=> L-Glutamate. N-Formimino-L-glutamate + H2O <=> L-Glutamate + Formamide (R02285, EC 3.5.3.8). Catalysed by formiminoglutamase: SA40_2080.

[Glycine cleavage system (module M00621, complete in this genome)]
1) Glycine + Lipoylprotein <=> [Protein]-S8-aminomethyldihydrolipoyllysine + CO2 (R03425, EC 1.4.4.2). Catalysed by glycine cleavage system P protein (glycine dehydrogenase) subunit 1: SA40_1407; glycine cleavage system P protein (glycine dehydrogenase) subunit 2: SA40_1406.
2) [Protein]-S8-aminomethyldihydrolipoyllysine + Tetrahydrofolate <=> Dihydrolipoylprotein + 5,10-Methylenetetrahydrofolate + Ammonia (R04125, EC 2.1.2.10). Catalysed by glycine cleavage system T protein (aminomethyltransferase): gcvT (SA40_1408).
3) Dihydrolipoylprotein <=> Lipoylprotein. Dihydrolipoylprotein + NAD+ <=> Lipoylprotein + NADH + H+ (R03815, EC 1.8.1.4). Catalysed by dihydrolipoyl dehydrogenase: pdhD, bfmBC.
4) From the substrate of step 2: Glycine + Tetrahydrofolate <=> Ammonia + 5,10-Methylenetetrahydrofolate. Glycine + Tetrahydrofolate + NAD+ <=> 5,10-Methylenetetrahydrofolate + Ammonia + CO2 + NADH + H+ (R01221, EC 1.4.1.27). Catalysed by glycine cleavage system P protein (glycine dehydrogenase) subunit 1: SA40_1407; glycine cleavage system P protein (glycine dehydrogenase) subunit 2: SA40_1406; dihydrolipoyl dehydrogenase: pdhD, bfmBC; glycine cleavage system T protein (aminomethyltransferase): gcvT; glycine cleavage system H protein: gcvH (SA40_0746).

[Leucine biosynthesis, 2-oxoisovalerate => 2-oxoisocaproate (module M00432, complete in this genome)]
1) 3-Methyl-2-oxobutanoic acid + Acetyl-CoA <=> alpha-Isopropylmalate. alpha-Isopropylmalate + CoA <=> Acetyl-CoA + 3-Methyl-2-oxobutanoic acid + H2O (R01213, EC 2.3.3.13). Catalysed by 2-isopropylmalate synthase: SA40_0843, leuA (SA40_1814).
2) alpha-Isopropylmalate => (2R,3S)-3-Isopropylmalate. alpha-Isopropylmalate <=> 2-Isopropylmaleate + H2O (R03968, EC 4.2.1.33). Catalysed by 3-isopropylmalate/(R)-2-methylmalate dehydratase large subunit: leuC (SA40_1816); 3-isopropylmalate/(R)-2-methylmalate dehydratase small subunit: leuD (SA40_1817). Then: (2R,3S)-3-Isopropylmalate <=> 2-Isopropylmaleate + H2O (R04001, EC 4.2.1.33). Catalysed by 3-isopropylmalate/(R)-2-methylmalate dehydratase large subunit: leuC; 3-isopropylmalate/(R)-2-methylmalate dehydratase small subunit: leuD.
3) (2R,3S)-3-Isopropylmalate <=> 4-Methyl-2-oxopentanoate. (2R,3S)-3-Isopropylmalate + NAD+ <=> (2S)-2-Isopropyl-3-oxosuccinate + NADH + H+ (R04426, EC 1.1.1.85). Catalysed by 3-isopropylmalate dehydrogenase: leuB (SA40_1815). Then: 4-Methyl-2-oxopentanoate + CO2 <=> (2S)-2-Isopropyl-3-oxosuccinate (R01652). Non-enzymatic.

[Fatty acid biosynthesis, initiation (module M00082, complete in this genome)]
1) Acetyl-CoA <=> Malonyl-CoA. ATP + Acetyl-CoA + HCO3- <=> ADP + Orthophosphate + Malonyl-CoA (R00742, EC 6.4.1.2). Catalysed by acetyl-CoA carboxylase, biotin carboxylase subunit: accC (SA40_1398), SA40_1476; acetyl-CoA carboxylase carboxyl transferase subunit alpha: accA (SA40_1560); acetyl-CoA carboxylase carboxyl transferase subunit beta: accD (SA40_1561); acetyl-CoA carboxylase biotin carboxyl carrier protein: accB (SA40_1399), SA40_1477.
2) Malonyl-CoA <=> Malonyl-[acyl-carrier protein]. Malonyl-CoA + Acyl-carrier protein <=> CoA + Malonyl-[acyl-carrier protein] (R01626, EC 2.3.1.39). Catalysed by [acyl-carrier-protein] S-malonyltransferase: fabD (SA40_1103).
3) From the substrate of step 1: Acetyl-CoA <=> Acetyl-[acyl-carrier protein]. Reaction R01624. No gene is listed for this step.
4) Acetyl-[acyl-carrier protein] + Malonyl-[acyl-carrier protein] <=> Acetoacetyl-[acp]. Reaction R04355 (fabF), as in step 1 of module M00083.
- Alternative to steps 3-4: Acetyl-CoA + Malonyl-[acyl-carrier protein] <=> Acetoacetyl-[acp]. Acetyl-CoA + Malonyl-[acyl-carrier protein] <=> Acetoacetyl-[acp] + CoA + CO2 (R10707, EC 2.3.1.180). Catalysed by 3-oxoacyl-[acyl-carrier-protein] synthase III: fabH (SA40_0849).
